One subsystem of 37923.24 (emmamglass/ProbioticsAndWomensHealth), a genome-scale metabolic model of Rothia kristinae: 14 reactions and 8 genes.
The model file names no subsystems; reactions are grouped by the subsystem or pathway that their identifiers have in BiGG, VMH, KEGG or MetaCyc, so a group may be only a fragment of its pathway.
Identifiers like kfv:AS188_08065 are KEGG genes, often of other species, which seem to stand in for this genome's matching genes.

- Butyryl-CoA + Acetyl-CoA <-> 3-Oxohexanoyl-CoA + CoA in the cytosol. Acetyl-Coa C-Acyltransferase, Putative / 3-Ketoacyl-Coa Thiolase, Putative (EC 2.3.1.16, 2.3.1.9), encoded by kfv:AS188_08065 or nae:BHE16_09785 or kii:KocCE7_01050.
- NADH + H+ + 3-Oxohexanoyl-CoA <-> NAD + (S)-Hydroxyhexanoyl-CoA in the cytosol. 3-Hydroxyacyl-Coa Dehydrogenase (C6:0) (EC 1.1.1.211, 1.1.1.35), encoded by cbw:RR42_s3042 or wch:wcw_1274.
- (S)-Hydroxyhexanoyl-CoA <-> (2E)-Hexenoyl-CoA + H2O in the cytosol. Enoyl-Coa Hydratase (C6:0) (EC 4.2.1.-, 4.2.1.17, 4.2.1.74), encoded by rter:IDM49_00980 or aul:DCC27_005750 or dex:HWD60_13890 or wch:wcw_1274.
- (S)-3-Hydroxyacyl-CoA <-> trans-2-Enoyl-CoA + H2O in the cytosol. (3S)-3-Hydroxyacyl-CoA hydro-lyase (EC 4.2.1.-, 4.2.1.134, 4.2.1.17), encoded by dex:HWD60_13890.
- 3-Oxopalmitoyl-CoA + NADH + H+ <-> NAD + (S)-3-Hydroxyhexadecanoyl-CoA in the cytosol. 3-Hydroxyacyl-Coa Dehydrogenase (C16:0) (EC 1.1.1.211, 1.1.1.35), encoded by cbw:RR42_s3042 or wch:wcw_1274.
- (S)-3-Hydroxyhexadecanoyl-CoA <-> (2E)-Hexadecenoyl-CoA + H2O in the cytosol. Enoyl-Coa Hydratase (C16:0) (EC 4.2.1.17, 4.2.1.74), encoded by rter:IDM49_00980 or aul:DCC27_005750 or dex:HWD60_13890 or wch:wcw_1274.
- 3-Oxooctanoyl-CoA + NADH + H+ <-> NAD + (S)-Hydroxyoctanoyl-CoA in the cytosol. 3-Hydroxyacyl-Coa Dehydrogenase (C8:0) (EC 1.1.1.211, 1.1.1.35), encoded by cbw:RR42_s3042 or wch:wcw_1274.
- (S)-Hydroxyoctanoyl-CoA <-> (2E)-Octenoyl-CoA + H2O in the cytosol. Enoyl-Coa Hydratase (C8:0) (EC 4.2.1.17, 4.2.1.74), encoded by rter:IDM49_00980 or aul:DCC27_005750 or dex:HWD60_13890 or wch:wcw_1274.
- 3-Oxodecanoyl-CoA + NADH + H+ <-> NAD + (S)-Hydroxydecanoyl-CoA in the cytosol. 3-Hydroxyacyl-Coa Dehydrogenase (C10:0) (EC 1.1.1.211, 1.1.1.35), encoded by cbw:RR42_s3042.
- (S)-Hydroxydecanoyl-CoA <-> (2E)-Decenoyl-CoA + H2O in the cytosol. Enoyl-Coa Hydratase (C10:0) (EC 4.2.1.17, 4.2.1.74), encoded by rter:IDM49_00980 or aul:DCC27_005750 or dex:HWD60_13890 or wch:wcw_1274.
- 3-Oxododecanoyl-CoA + NADH + H+ <-> NAD + (S)-3-Hydroxydodecanoyl-CoA in the cytosol. 3-Hydroxyacyl-Coa Dehydrogenase (C12:0) (EC 1.1.1.211, 1.1.1.35), encoded by cbw:RR42_s3042 or wch:wcw_1274.
- (S)-3-Hydroxydodecanoyl-CoA <-> (2E)-Dodecenoyl-CoA + H2O in the cytosol. Enoyl-Coa Hydratase (C12:0) (EC 4.2.1.17, 4.2.1.74), encoded by rter:IDM49_00980 or aul:DCC27_005750 or dex:HWD60_13890 or wch:wcw_1274.
- 3-Oxotetradecanoyl-CoA + NADH + H+ <-> NAD + (S)-3-Hydroxytetradecanoyl-CoA in the cytosol. 3-Hydroxyacyl-Coa Dehydrogenase (C14:0) (EC 1.1.1.211, 1.1.1.35), encoded by cbw:RR42_s3042 or wch:wcw_1274.
- (S)-3-Hydroxytetradecanoyl-CoA <-> (2E)-Tetradecenoyl-CoA + H2O in the cytosol. Enoyl-Coa Hydratase (C14:0) (EC 4.2.1.17, 4.2.1.74), encoded by rter:IDM49_00980 or aul:DCC27_005750 or dex:HWD60_13890 or wch:wcw_1274.

Subsystem: Fatty acid elongation